One subsystem of BiGGr 562_33462, a genome-scale metabolic model of Escherichia coli (genome 562.33462): 12 reactions and 21 genes.
The model file names no subsystems; reactions are grouped by the subsystem or pathway that their identifiers have in BiGG, VMH, KEGG or MetaCyc, so a group may be only a fragment of its pathway.

1. fumarate reductase, EC 1.3.99.1
   2-demethylmenaquinol-8 + fumarate(2-) → 2-demethylmenaquinone-8 + succinate(2-)  (cytosol)
   Genes: BJEAFBPL_00616 and BJEAFBPL_00615 and BJEAFBPL_00617 and BJEAFBPL_00618

2. succinyl-CoA synthetase (ADP-forming), EC 6.2.1.5
   ATP(4-) + coenzyme A(4-) + succinate(2-) ⇌ ADP(3-) + phosphate + succinyl-CoA(5-)  (cytosol)
   Genes: BJEAFBPL_01550 and BJEAFBPL_01549
   Rhea 17661

3. fumarase, EC 4.2.1.2
   fumarate(2-) + H2O ⇌ (S)-malate(2-)  (cytosol)
   Genes: BJEAFBPL_02497 or BJEAFBPL_00583 or BJEAFBPL_02496
   Rhea 12460

4. Malate dehydrogenase (menaquinone 8 as acceptor)
   (S)-malate(2-) + menaquinone-8 → menaquinol-8 + oxaloacetate(2-)  (cytosol)
   Genes: BJEAFBPL_03149
   Rhea 29087

5. fumarate reductase
   fumarate(2-) + menaquinol-8 → menaquinone-8 + succinate(2-)  (cytosol)
   Genes: BJEAFBPL_00616 and BJEAFBPL_00615 and BJEAFBPL_00617 and BJEAFBPL_00618
   Rhea 29215

6. citrate synthase, EC 2.3.3.1, 2.3.3.16, 2.3.3.3
   acetyl-CoA(4-) + H2O + oxaloacetate(2-) → citrate(3-) + coenzyme A(4-) + hydron  (cytosol)
   Genes: BJEAFBPL_01541
   Rhea 16845

7. Citrate lyase, EC 4.1.3.6
   citrate(3-) → acetate + oxaloacetate(2-)  (cytosol)
   Genes: BJEAFBPL_01438 and BJEAFBPL_01441 and BJEAFBPL_01440 and BJEAFBPL_01439
   Rhea 10760

8. 2-Oxogluterate dehydrogenase, EC 1.2.1.52, 1.2.4.2, 1.8.1.4
   2-oxoglutarate(2-) + coenzyme A(4-) + NAD(1-) → CO2 + NADH(2-) + succinyl-CoA(5-)  (cytosol)
   Genes: BJEAFBPL_01548 and BJEAFBPL_01003 and BJEAFBPL_01547
   Rhea 27786

9. Malate dehydrogenase (ubiquinone 8 as acceptor)
   (S)-malate(2-) + ubiquinone-8 → oxaloacetate(2-) + ubiquinol-8  (cytosol)
   Genes: BJEAFBPL_03149
   Rhea 29083

10. malate oxidase, EC 1.1.5.4
   (S)-malate(2-) + dioxygen → hydrogen peroxide + oxaloacetate(2-)  (cytosol)

11. aconitase (half-reaction B, Isocitrate hydro-lyase), EC 4.2.1.3
   cis-aconitate(3-) + H2O ⇌ isocitrate(3-)  (cytosol)
   Genes: BJEAFBPL_01005 or BJEAFBPL_02181

12. isocitrate dehydrogenase (NADP), EC 1.1.1.42
   isocitrate(3-) + NADP(3-) ⇌ 2-oxoglutarate(2-) + CO2 + NADPH(4-)  (cytosol)
   Genes: BJEAFBPL_02057

Genes: BJEAFBPL_01541, BJEAFBPL_02057, BJEAFBPL_00616, BJEAFBPL_00615, BJEAFBPL_00617, BJEAFBPL_00618, BJEAFBPL_02497, BJEAFBPL_00583, BJEAFBPL_02496, BJEAFBPL_01438, BJEAFBPL_01441, BJEAFBPL_01440, BJEAFBPL_01439, BJEAFBPL_01548, BJEAFBPL_01003, BJEAFBPL_01547, BJEAFBPL_03149, BJEAFBPL_01550, BJEAFBPL_01549, BJEAFBPL_01005, BJEAFBPL_02181

Subsystem: Citric Acid Cycle